Pathway: Fluorobenzoate degradation - Citrobacter freundii complex sp. CFNIH3
KEGG pathway cfq00364
Organism: Citrobacter freundii complex sp. CFNIH3 (Prokaryotes > Bacteria > Enterobacteria > Citrobacter)
The steps and any description are KEGG's general ones. This genome's genes are matched to them by orthology.
Class: Metabolism > Xenobiotics biodegradation and metabolism

## Reactions
  5-Fluoromuconolactone => 2-Maleylacetate. 5-Fluoromuconolactone + H2O <=> 2-Maleylacetate + Hydrofluoric acid (R08120, EC 3.1.1.45). Catalysed by carboxymethylenebutenolidase: C2U38_25445.
  4-Fluoromuconolactone => 2-Maleylacetate. 4-Fluoromuconolactone + H2O <=> 2-Maleylacetate + Hydrofluoric acid (R08121, EC 3.1.1.45). Catalysed by carboxymethylenebutenolidase: C2U38_25445.
